Cecum.out.p_ctg.gfa.seq.fa.len.circular.fa.045 (ParkinsonLab/ChickenGIT_modeling): anteiso-branched-chain fatty acid biosynthesis
Organism: an organism or community that the file does not name
38 reactions and 2 genes.

1. Butyryl-[acyl-carrier protein]:malonyl-CoA C-acyltransferase(decarboxylating, oxoacyl- and enoyl-reducing) (rxn05322_c0), EC 2.3.1.85, 2.3.1.86
   H+ + NADH + But-2-enoyl-[acyl-carrier protein] → NAD + Butyryl-ACP  (cytosol)
   Genes: Cecum_out_p_ctg_gfa_seq_fa_len_circular__623714_622158

2. butyryl-[acyl-carrier protein]:malonyl-[acyl-carrier-protein] C-acyltransferase (decarboxylating) (rxn05346_c0), EC 2.3.1.85, 2.3.1.86
   H+ + Butyryl-ACP + Malonyl-acyl-carrierprotein- → CO2 + 3-Oxohexanoyl-[acp] + ACP  (cytosol)
   Genes: Cecum_out_p_ctg_gfa_seq_fa_len_circular__623714_622158

3. (3R)-3-Hydroxyhexanoyl-[acyl-carrier-protein]:NADP+ oxidoreductase (rxn05337_c0), EC 2.3.1.85, 2.3.1.86
   NADP + D-3-Hydroxyhexanoyl-[acp] ⇌ H+ + NADPH + 3-Oxohexanoyl-[acp]  (cytosol)
   Genes: Cecum_out_p_ctg_gfa_seq_fa_len_circular__623714_622158

4. Dodecanoyl-[acyl-carrier protein]:malonyl-CoA C-acyltransferase(decarboxylating, oxoacyl- and enoyl-reducing) (rxn05324_c0), EC 2.3.1.85, 2.3.1.86
   H+ + NADH + (2E)-Dodecenoyl-[acp] → NAD + Dodecanoyl-ACP  (cytosol)
   Genes: Cecum_out_p_ctg_gfa_seq_fa_len_circular__623714_622158

5. dodecanoyl-[acyl-carrier-protein]:malonyl-[acyl-carrier-protein] C-acyltransferase (decarboxylating) (rxn05345_c0), EC 2.3.1.85, 2.3.1.86
   H+ + Dodecanoyl-ACP + Malonyl-acyl-carrierprotein- → CO2 + 3-oxotetradecanoyl-acp + ACP  (cytosol)
   Genes: Cecum_out_p_ctg_gfa_seq_fa_len_circular__623714_622158

6. (3R)-3-Hydroxytetradecanoyl-[acyl-carrier-protein]:NADP+ oxidoreductase (rxn05342_c0), EC 2.3.1.85, 2.3.1.86
   NADP + HMA ⇌ H+ + NADPH + 3-oxotetradecanoyl-acp  (cytosol)
   Genes: Cecum_out_p_ctg_gfa_seq_fa_len_circular__623714_622158

7. Dodecanoyl-[acyl-carrier-protein] hydrolase (rxn06556_c0), EC 3.1.2.21
   H2O + Dodecanoyl-ACP → H+ + ACP + ddca  (cytosol)
   Genes: Cecum_out_p_ctg_gfa_seq_fa_len_circular__1704672_1706837

8. (3R)-3-Hydroxybutanoyl-[acyl-carrier-protein] hydro-lyase (rxn05330_c0), EC 2.3.1.85, 2.3.1.86
   D-3-Hydroxyhexanoyl-[acp] ⇌ H2O + (2E)-Hexenoyl-[acp]  (cytosol)
   Genes: Cecum_out_p_ctg_gfa_seq_fa_len_circular__623714_622158

9. Hexanoyl-[acyl-carrier protein]:malonyl-CoA C-acyltransferase(decarboxylating, oxoacyl- and enoyl-reducing) (rxn05326_c0), EC 2.3.1.85, 2.3.1.86
   H+ + NADH + (2E)-Hexenoyl-[acp] → NAD + Hexanoyl-ACP  (cytosol)
   Genes: Cecum_out_p_ctg_gfa_seq_fa_len_circular__623714_622158

10. hexanoyl-[acyl-carrier protein]:malonyl-[acyl-carrier-protein] C-acyltransferase (decarboxylating) (rxn05350_c0), EC 2.3.1.85, 2.3.1.86
   H+ + Hexanoyl-ACP + Malonyl-acyl-carrierprotein- → CO2 + 3-oxooctanoyl-acp + ACP  (cytosol)
   Genes: Cecum_out_p_ctg_gfa_seq_fa_len_circular__623714_622158

11. (3R)-3-Hydroxyoctanoyl-[acyl-carrier-protein]:NADP+ oxidoreductase (rxn05341_c0), EC 2.3.1.85, 2.3.1.86
   NADP + (R)-3-Hydroxyoctanoyl-[acyl-carrier protein] ⇌ H+ + NADPH + 3-oxooctanoyl-acp  (cytosol)
   Genes: Cecum_out_p_ctg_gfa_seq_fa_len_circular__623714_622158

12. Hexanoyl-[acyl-carrier protein]:oxoacyl- and enoyl-reducing and thioester-hydrolysing) (rxn05357_c0), EC 2.3.1.86, 2.3.1.85
   H+ + NADPH + (2E)-Hexenoyl-[acp] → NADP + Hexanoyl-ACP  (cytosol)
   Genes: Cecum_out_p_ctg_gfa_seq_fa_len_circular__623714_622158

13. (3R)-3-Hydroxypalmitoyl-[acyl-carrier-protein] hydro-lyase (rxn05332_c0), EC 2.3.1.85, 2.3.1.86
   R-3-hydroxypalmitoyl-acyl-carrierprotein- ⇌ H2O + (2E)-Hexadecenoyl-[acp]  (cytosol)
   Genes: Cecum_out_p_ctg_gfa_seq_fa_len_circular__623714_622158

14. Hexadecanoyl-[acyl-carrier protein]:malonyl-CoA C-acyltransferase(decarboxylating, oxoacyl- and enoyl-reducing) (rxn05328_c0), EC 2.3.1.85, 2.3.1.86
   H+ + NADH + (2E)-Hexadecenoyl-[acp] → NAD + hexadecanoyl-acp  (cytosol)
   Genes: Cecum_out_p_ctg_gfa_seq_fa_len_circular__623714_622158

15. Hexadecanoyl-[acyl-carrier protein:malonyl-CoA C-acyltransferase(decarboxylating, oxoacyl- and enoyl-reducing and thioester-hydrolysing) (rxn05354_c0), EC 2.3.1.86, 2.3.1.85
   H+ + NADPH + (2E)-Hexadecenoyl-[acp] → NADP + hexadecanoyl-acp  (cytosol)
   Genes: Cecum_out_p_ctg_gfa_seq_fa_len_circular__623714_622158

16. (3R)-3-Hydroxybutanoyl-[acyl-carrier-protein] hydro-lyase (rxn05334_c0), EC 2.3.1.85, 2.3.1.86
   (R)-3-Hydroxyoctanoyl-[acyl-carrier protein] → H2O + (2E)-Octenoyl-[acp]  (cytosol)
   Genes: Cecum_out_p_ctg_gfa_seq_fa_len_circular__623714_622158

17. Octanoyl-[acyl-carrier protein]:malonyl-CoA C-acyltransferase(decarboxylating, oxoacyl- and enoyl-reducing) (rxn05325_c0), EC 2.3.1.85, 2.3.1.86
   H+ + NADH + (2E)-Octenoyl-[acp] → NAD + Octanoyl-ACP  (cytosol)
   Genes: Cecum_out_p_ctg_gfa_seq_fa_len_circular__623714_622158

18. Octanoyl-[acyl-carrier protein]:malonyl-[acyl-carrier-protein] C-acyltransferase (decarboxylating) (rxn05343_c0), EC 2.3.1.85, 2.3.1.86
   H+ + Octanoyl-ACP + Malonyl-acyl-carrierprotein- → CO2 + 3-oxodecanoyl-acp + ACP  (cytosol)
   Genes: Cecum_out_p_ctg_gfa_seq_fa_len_circular__623714_622158

19. (3R)-3-Hydroxydecanoyl-[acyl-carrier-protein]:NADP+ oxidoreductase (rxn05338_c0), EC 2.3.1.85, 2.3.1.86
   H+ + NADPH + 3-oxodecanoyl-acp → NADP + (R)-3-Hydroxydecanoyl-[acyl-carrier protein]  (cytosol)
   Genes: Cecum_out_p_ctg_gfa_seq_fa_len_circular__623714_622158

20. (3R)-3-Hydroxybutanoyl-[acyl-carrier-protein] hydro-lyase (rxn05333_c0), EC 2.3.1.85, 2.3.1.86
   (R)-3-Hydroxydecanoyl-[acyl-carrier protein] ⇌ H2O + (2E)-Decenoyl-[acp]  (cytosol)
   Genes: Cecum_out_p_ctg_gfa_seq_fa_len_circular__623714_622158

21. Decanoyl-[acyl-carrier protein]:malonyl-CoA C-acyltransferase(decarboxylating, oxoacyl- and enoyl-reducing) (rxn05327_c0), EC 2.3.1.85, 2.3.1.86
   H+ + NADH + (2E)-Decenoyl-[acp] → NAD + Decanoyl-ACP  (cytosol)
   Genes: Cecum_out_p_ctg_gfa_seq_fa_len_circular__623714_622158

22. Decanoyl-[acyl-carrier protein]:malonyl-[acyl-carrier-protein] C-acyltransferase (decarboxylating) (rxn05348_c0), EC 2.3.1.85, 2.3.1.86
   H+ + Decanoyl-ACP + Malonyl-acyl-carrierprotein- → CO2 + 3-oxododecanoyl-acp + ACP  (cytosol)
   Genes: Cecum_out_p_ctg_gfa_seq_fa_len_circular__623714_622158

23. (3R)-3-Hydroxydodecanoyl-[acyl-carrier-protein]:NADP+ oxidoreductase (rxn05340_c0), EC 2.3.1.85, 2.3.1.86
   NADP + D-3-Hydroxydodecanoyl-[acp] ⇌ H+ + NADPH + 3-oxododecanoyl-acp  (cytosol)
   Genes: Cecum_out_p_ctg_gfa_seq_fa_len_circular__623714_622158

24. fatty-acyl-ACP hydrolase (rxn08433_c0), EC 3.1.2.14
   H2O + Decanoyl-ACP → H+ + ACP + Decanoate  (cytosol)

25. Decanoyl-[acyl-carrier protein]:malonyl-CoA C-acyltransferase(decarboxylating, oxoacyl- and enoyl-reducing and thioester-hydrolysing) (rxn05356_c0), EC 2.3.1.86, 2.3.1.85
   H+ + NADPH + (2E)-Decenoyl-[acp] → NADP + Decanoyl-ACP  (cytosol)
   Genes: Cecum_out_p_ctg_gfa_seq_fa_len_circular__623714_622158

26. fatty-acyl-ACP hydrolase (rxn08438_c0), EC 3.1.2.14
   H2O + Octanoyl-ACP → H+ + ACP + octanoate  (cytosol)

27. Octanoyl-[acyl-carrier protein]:malonyl-CoA C-acyltransferase(decarboxylating, oxoacyl- and enoyl-reducing and thioester-hydrolysing) (rxn05352_c0), EC 2.3.1.86, 2.3.1.85
   H+ + NADPH + (2E)-Octenoyl-[acp] → NADP + Octanoyl-ACP  (cytosol)
   Genes: Cecum_out_p_ctg_gfa_seq_fa_len_circular__623714_622158

28. (3R)-3-Hydroxypalmitoyl-[acyl-carrier-protein] hydro-lyase (rxn05335_c0), EC 2.3.1.85, 2.3.1.86
   HMA ⇌ H2O + (2E)-Tetradecenoyl-[acp]  (cytosol)
   Genes: Cecum_out_p_ctg_gfa_seq_fa_len_circular__623714_622158

29. Tetradecanoyl-[acyl-carrier protein]:malonyl-CoA C-acyltransferase(decarboxylating, oxoacyl- and enoyl-reducing) (rxn05323_c0), EC 2.3.1.85, 2.3.1.86
   H+ + NADH + (2E)-Tetradecenoyl-[acp] → NAD + Myristoyl-ACP  (cytosol)
   Genes: Cecum_out_p_ctg_gfa_seq_fa_len_circular__623714_622158

30. Tetradecanoyl-[acyl-carrier protein]:malonyl-[acyl-carrier-protein] C-acyltransferase (decarboxylating) (rxn05344_c0), EC 2.3.1.85, 2.3.1.86
   H+ + Myristoyl-ACP + Malonyl-acyl-carrierprotein- → CO2 + 3-oxohexadecanoyl-acp + ACP  (cytosol)
   Genes: Cecum_out_p_ctg_gfa_seq_fa_len_circular__623714_622158

31. (3R)-3-Hydroxypalmitoyl-[acyl-carrier-protein]:NADP+ oxidoreductase (rxn05336_c0), EC 2.3.1.85, 2.3.1.86
   NADP + R-3-hydroxypalmitoyl-acyl-carrierprotein- ⇌ H+ + NADPH + 3-oxohexadecanoyl-acp  (cytosol)
   Genes: Cecum_out_p_ctg_gfa_seq_fa_len_circular__623714_622158

32. fatty-acyl-ACP hydrolase (rxn08434_c0), EC 3.1.2.14
   H2O + Myristoyl-ACP → H+ + ACP + Myristic acid  (cytosol)

33. Tetradecanoyl-[acyl-carrier protein]:malonyl-CoA C-acyltransferase(decarboxylating, oxoacyl- and enoyl-reducing and thioester-hydrolysing) (rxn05351_c0), EC 2.3.1.86, 2.3.1.85
   H+ + NADPH + (2E)-Tetradecenoyl-[acp] → NADP + Myristoyl-ACP  (cytosol)
   Genes: Cecum_out_p_ctg_gfa_seq_fa_len_circular__623714_622158

34. (3R)-3-Hydroxybutanoyl-[acyl-carrier protein]:NADP+ oxidoreductase (rxn05339_c0), EC 2.3.1.85, 2.3.1.86
   NADP + (R)-3-Hydroxybutanoyl-[acyl-carrier protein] ⇌ H+ + NADPH + Acetoacetyl-ACP  (cytosol)
   Genes: Cecum_out_p_ctg_gfa_seq_fa_len_circular__623714_622158

35. Acyl-[acyl-carrier-protein]:malonyl-[acyl-carrier-protein] C-acyltransferase (decarboxylating) (rxn05347_c0), EC 2.3.1.85, 2.3.1.86
   H+ + Malonyl-acyl-carrierprotein- + Acetyl-ACP → CO2 + Acetoacetyl-ACP + ACP  (cytosol)
   Genes: Cecum_out_p_ctg_gfa_seq_fa_len_circular__623714_622158

36. Dodecanoyl-[acyl-carrier protein]: malonyl-CoA C-acyltransferase(decarboxylating, oxoacyl- and enoyl-reducing and thioester-hydrolysing) (rxn05355_c0), EC 2.3.1.86, 2.3.1.85
   H+ + NADPH + (2E)-Dodecenoyl-[acp] → NADP + Dodecanoyl-ACP  (cytosol)
   Genes: Cecum_out_p_ctg_gfa_seq_fa_len_circular__623714_622158

37. fatty-acyl-ACP hydrolase (rxn09456_c0), EC 3.1.2.14
   H2O + Octadecanoyl-ACP → H+ + ACP + ocdca  (cytosol)

38. RXN-9548 (rxn34724_c0), EC 3.1.2.14
   H2O + Stearoyl-[acyl-carrier protein] → H+ + ACP + ocdca  (cytosol)

Genes: Cecum_out_p_ctg_gfa_seq_fa_len_circular__623714_622158, Cecum_out_p_ctg_gfa_seq_fa_len_circular__1704672_1706837